Xylene degradation in Marinobacter hydrocarbonoclasticus ATCC 49840
Subsystem of Path2Models BMID000000142542, a genome-scale metabolic model of Marinobacter hydrocarbonoclasticus ATCC 49840. It holds 10 reactions and 5 genes.
The model assigns no subsystems; reactions are grouped by the KEGG pathway of their KEGG reaction, so a group may be only a fragment of its pathway. Arrows are two-way because the pipeline did not curate directions.

1. 4-hydroxy-2-oxopentanoate pyruvate-lyase (acetaldehyde-forming), EC 4.1.3.39
   pyruvate + acetaldehyde <=> 4-hydroxy-2-oxopentanoate  (intracellular)
   Genes: MARHY_RS03110

2. R05291, EC 1.14.12.-
   H(+) + p-toluate + dioxygen + NADPH <=> cis-1,2-dihydroxy-4-methylcyclohexa-3,5-diene-1-carboxylate + NADP(+)  (intracellular)
   Genes: MARHY_RS01345 or benB or benC

3. R05290, EC 1.14.12.-, 1.14.12.10
   H(+) + NADH(2-) + p-toluate + dioxygen <=> cis-1,2-dihydroxy-4-methylcyclohexa-3,5-diene-1-carboxylate + NAD(+)  (intracellular)
   Genes: MARHY_RS01345 or benB or benC

4. cis-1,2-Dihydroxy-4-methylcyclohexa-3,5-diene-1-carboxylate:NAD+ oxidoreductase (decarboxylating), EC 1.3.1.67
   H(+) + NADH(2-) + CO(2) + 4-methylcatechol <=> H(+) + cis-1,2-dihydroxy-4-methylcyclohexa-3,5-diene-1-carboxylate + NAD(+)  (intracellular)
   Genes: benD

5. cis-1,2-Dihydroxy-4-methylcyclohexa-3,5-diene-1-carboxylate:NADP+ oxidoreductase (decarboxylating), EC 1.3.1.67
   CO(2) + NADPH + 4-methylcatechol <=> cis-1,2-dihydroxy-4-methylcyclohexa-3,5-diene-1-carboxylate + NADP(+)  (intracellular)
   Genes: benD

6. R05428, EC 1.14.12.-
   H(+) + NADH(2-) + dioxygen + o-toluate <=> 1,6-dihydroxy-2-methylcyclohexa-2,4-diene-1-carboxylate + NAD(+)  (intracellular)
   Genes: MARHY_RS01345 or benB or benC

7. 1,2-Dihydroxy-6-methylcyclohexa-3,5-dienecarboxylate:NAD+ oxidoreductase (decarboxylating), EC 1.3.1.68
   1,6-dihydroxy-2-methylcyclohexa-2,4-diene-1-carboxylate + NAD(+) <=> NADH(2-) + 3-methylcatechol + CO(2)  (intracellular)
   Genes: benD

8. 1,6-dihydroxy-5-methylcyclohexa-2,4-dienecarboxylate:NAD+ oxidoreductase (decarboxylating), EC 1.3.1.-
   H(+) + NAD(+) + 1,2-Dihydroxy-3-methylcyclohexa-3,5-dienecarboxylate <=> H(+) + NADH(2-) + 3-methylcatechol + CO(2)  (intracellular)
   Genes: benD

9. R05665, EC 1.14.12.-, 1.14.12.10
   H(+) + NADH(2-) + dioxygen + m-toluate <=> NAD(+) + 1,2-Dihydroxy-3-methylcyclohexa-3,5-dienecarboxylate  (intracellular)
   Genes: MARHY_RS01345 or benB or benC

10. R05298, EC 4.1.3.-, 4.1.3.39
   pyruvate + propanal <=> 4-hydroxy-2-oxohexanoate  (intracellular)
   Genes: MARHY_RS03110